Reactions with no subsystem in Yarrowia lipolytica (part 4 of 4)
Subsystem of v4.1.2 (Halion1/dFBA-Y.lipo), a genome-scale metabolic model of Yarrowia lipolytica. It holds 668 reactions and 183 genes.

506. 2-enoyl-CoA hydratase (3-hydroxyhexanoyl-CoA), EC 1.1.1.n12, 4.2.1.119
   H2O + trans-hex-2-enoyl-CoA => (R)-3-hydroxyhexanoyl-CoA  (peroxisome)
   Genes: YALI0E15378g
   Evidence: PMID 12697341
   Note: Reaction included due to bidirectional BLAST with S. cerevisiae gene, added by getModelFromHomology

507. 3-hydroxyacyl-CoA dehydrogenase (3-oxohexanoyl-CoA), EC 1.1.1.n12, 4.2.1.119
   NAD + (R)-3-hydroxyhexanoyl-CoA => H+ + 3-oxohexanoyl-CoA + NADH  (peroxisome)
   Genes: YALI0E15378g
   Evidence: PMID 12697341
   Note: Reaction included due to bidirectional BLAST with S. cerevisiae gene, added by getModelFromHomology

508. 2-enoyl-CoA hydratase (3-hydroxyoctanoyl-CoA), EC 1.1.1.n12, 4.2.1.119
   H2O + trans-oct-2-enoyl-CoA => (R)-3-hydroxyoctanoyl-CoA  (peroxisome)
   Genes: YALI0E15378g
   Evidence: PMID 12697341
   Note: Reaction included due to bidirectional BLAST with S. cerevisiae gene, added by getModelFromHomology

509. 3-hydroxyacyl-CoA dehydrogenase (3-oxooctanoyl-CoA), EC 1.1.1.n12, 4.2.1.119
   NAD + (R)-3-hydroxyoctanoyl-CoA => H+ + 3-oxooctanoyl-CoA + NADH  (peroxisome)
   Genes: YALI0E15378g
   Evidence: PMID 12697341
   Note: Reaction included due to bidirectional BLAST with S. cerevisiae gene, added by getModelFromHomology

510. 2-enoyl-CoA hydratase (3-hydroxyicosanoyl-CoA), EC 1.1.1.n12, 4.2.1.119
   H2O + trans-icos-2-enoyl-CoA => (R)-3-hydroxyicosanoyl-CoA  (peroxisome)
   Genes: YALI0E15378g
   Evidence: PMID 12697341
   Note: Reaction included due to bidirectional BLAST with S. cerevisiae gene, added by getModelFromHomology

511. 3-hydroxyacyl-CoA dehydrogenase (3-oxoicosanoyl-CoA), EC 1.1.1.n12, 4.2.1.119
   NAD + (R)-3-hydroxyicosanoyl-CoA => H+ + 3-oxoicosanoyl-CoA + NADH  (peroxisome)
   Genes: YALI0E15378g
   Evidence: PMID 12697341
   Note: Reaction included due to bidirectional BLAST with S. cerevisiae gene, added by getModelFromHomology

512. 2-enoyl-CoA hydratase (3-hydroxydocosanoyl-CoA), EC 1.1.1.n12, 4.2.1.119
   H2O + trans-docos-2-enoyl-CoA => (R)-3-hydroxydocosanoyl-CoA  (peroxisome)
   Genes: YALI0E15378g
   Evidence: PMID 12697341
   Note: Reaction included due to bidirectional BLAST with S. cerevisiae gene, added by getModelFromHomology

513. 3-hydroxyacyl-CoA dehydrogenase (3-oxodocosanoyl-CoA), EC 1.1.1.n12, 4.2.1.119
   NAD + (R)-3-hydroxydocosanoyl-CoA => H+ + 3-oxodocosanoyl-CoA + NADH  (peroxisome)
   Genes: YALI0E15378g
   Evidence: PMID 12697341
   Note: Reaction included due to bidirectional BLAST with S. cerevisiae gene, added by getModelFromHomology

514. 2-enoyl-CoA hydratase (3-hydroxytetracosanoyl-CoA), EC 1.1.1.n12, 4.2.1.119
   H2O + trans-tetracos-2-enoyl-CoA => (R)-3-hydroxytetracosanoyl-CoA  (peroxisome)
   Genes: YALI0E15378g
   Evidence: PMID 12697341
   Note: Reaction included due to bidirectional BLAST with S. cerevisiae gene, added by getModelFromHomology

515. 3-hydroxyacyl-CoA dehydrogenase (3-oxotetracosanoyl-CoA), EC 1.1.1.n12, 4.2.1.119
   NAD + (R)-3-hydroxytetracosanoyl-CoA => H+ + 3-oxotetracosanoyl-CoA + NADH  (peroxisome)
   Genes: YALI0E15378g
   Evidence: PMID 12697341
   Note: Reaction included due to bidirectional BLAST with S. cerevisiae gene, added by getModelFromHomology

516. 2-enoyl-CoA hydratase (3-hydroxy-cis-hexadec-9-enoyl-CoA), EC 1.1.1.n12, 4.2.1.119
   H2O + trans-2,cis-9-hexadecadienoyl-CoA => (R)-3-hydroxy-cis-hexadec-9-enoyl-CoA  (peroxisome)
   Genes: YALI0E15378g
   Evidence: PMID 12697341
   Note: Reaction included due to bidirectional BLAST with S. cerevisiae gene, added by getModelFromHomology

517. 3-hydroxyacyl-CoA dehydrogenase (3-oxo-cis-hexadec-9-enoyl-CoA), EC 1.1.1.n12, 4.2.1.119
   NAD + (R)-3-hydroxy-cis-hexadec-9-enoyl-CoA => H+ + 3-oxo-cis-hexadec-9-enoyl-CoA + NADH  (peroxisome)
   Genes: YALI0E15378g
   Evidence: PMID 12697341
   Note: Reaction included due to bidirectional BLAST with S. cerevisiae gene, added by getModelFromHomology

518. 2-enoyl-CoA hydratase (3-hydroxy-cis-tetradec-7-enoyl-CoA), EC 1.1.1.n12, 4.2.1.119
   H2O + trans-2,cis-7-tetradecadienoyl-CoA => (R)-3-hydroxy-cis-tetradec-7-enoyl-CoA  (peroxisome)
   Genes: YALI0E15378g
   Evidence: PMID 12697341
   Note: Reaction included due to bidirectional BLAST with S. cerevisiae gene, added by getModelFromHomology

519. 3-hydroxyacyl-CoA dehydrogenase (3-oxo-cis-tetradec-7-enoyl-CoA), EC 1.1.1.n12, 4.2.1.119
   NAD + (R)-3-hydroxy-cis-tetradec-7-enoyl-CoA => H+ + 3-oxo-cis-tetradec-7-enoyl-CoA + NADH  (peroxisome)
   Genes: YALI0E15378g
   Evidence: PMID 12697341
   Note: Reaction included due to bidirectional BLAST with S. cerevisiae gene, added by getModelFromHomology

520. 2-enoyl-CoA hydratase (3-hydroxy-cis-dodec-5-enoyl-CoA), EC 1.1.1.n12, 4.2.1.119
   H2O + trans-2,cis-5-dodecadienoyl-CoA => (R)-3-hydroxy-cis-dodec-5-enoyl-CoA  (peroxisome)
   Genes: YALI0E15378g
   Evidence: PMID 12697341
   Note: Reaction included due to bidirectional BLAST with S. cerevisiae gene, added by getModelFromHomology

521. 3-hydroxyacyl-CoA dehydrogenase (3-oxo-cis-dodec-5-enoyl-CoA), EC 1.1.1.n12, 4.2.1.119
   NAD + (R)-3-hydroxy-cis-dodec-5-enoyl-CoA => H+ + 3-oxo-cis-dodec-5-enoyl-CoA + NADH  (peroxisome)
   Genes: YALI0E15378g
   Evidence: PMID 12697341
   Note: Reaction included due to bidirectional BLAST with S. cerevisiae gene, added by getModelFromHomology

522. 2-enoyl-CoA hydratase (3-hydroxy-cis-octadec-9-enoyl-CoA), EC 1.1.1.n12, 4.2.1.119
   H2O + trans-2,cis-9-octadecadienoyl-CoA => (R)-3-hydroxy-cis-octadec-9-enoyl-CoA  (peroxisome)
   Genes: YALI0E15378g
   Evidence: PMID 12697341
   Note: Reaction included due to bidirectional BLAST with S. cerevisiae gene, added by getModelFromHomology

523. 3-hydroxyacyl-CoA dehydrogenase (3-oxo-cis-octadec-9-enoyl-CoA), EC 1.1.1.n12, 4.2.1.119
   NAD + (R)-3-hydroxy-cis-octadec-9-enoyl-CoA => H+ + 3-oxo-cis-octadec-9-enoyl-CoA + NADH  (peroxisome)
   Genes: YALI0E15378g
   Evidence: PMID 12697341
   Note: Reaction included due to bidirectional BLAST with S. cerevisiae gene, added by getModelFromHomology

524. 2-enoyl-CoA hydratase (3-hydroxy-cis-hexadec-7-enoyl-CoA), EC 1.1.1.n12, 4.2.1.119
   H2O + trans-2,cis-7-hexadecadienoyl-CoA => (R)-3-hydroxy-cis-hexadec-7-enoyl-CoA  (peroxisome)
   Genes: YALI0E15378g
   Evidence: PMID 12697341
   Note: Reaction included due to bidirectional BLAST with S. cerevisiae gene, added by getModelFromHomology

525. 3-hydroxyacyl-CoA dehydrogenase (3-oxo-cis-hexadec-7-enoyl-CoA), EC 1.1.1.n12, 4.2.1.119
   NAD + (R)-3-hydroxy-cis-hexadec-7-enoyl-CoA => H+ + 3-oxo-cis-hexadec-7-enoyl-CoA + NADH  (peroxisome)
   Genes: YALI0E15378g
   Evidence: PMID 12697341
   Note: Reaction included due to bidirectional BLAST with S. cerevisiae gene, added by getModelFromHomology

526. 2-enoyl-CoA hydratase (3-hydroxy-cis-tetradec-5-enoyl-CoA), EC 1.1.1.n12, 4.2.1.119
   H2O + trans-2,cis-5-tetradecadienoyl-CoA => (R)-3-hydroxy-cis-tetradec-5-enoyl-CoA  (peroxisome)
   Genes: YALI0E15378g
   Evidence: PMID 12697341
   Note: Reaction included due to bidirectional BLAST with S. cerevisiae gene, added by getModelFromHomology

527. 3-hydroxyacyl-CoA dehydrogenase (3-oxo-cis-tetradec-5-enoyl-CoA), EC 1.1.1.n12, 4.2.1.119
   NAD + (R)-3-hydroxy-cis-tetradec-5-enoyl-CoA => H+ + 3-oxo-cis-tetradec-5-enoyl-CoA + NADH  (peroxisome)
   Genes: YALI0E15378g
   Evidence: PMID 12697341
   Note: Reaction included due to bidirectional BLAST with S. cerevisiae gene, added by getModelFromHomology

528. malonyl-CoA transport, cytoplasm-ER membrane
   malonyl-CoA [cytoplasm] <=> malonyl-CoA [endoplasmic reticulum membrane]
   Note: Modeling reaction required for intercellular transport, gene unknown

529. lauroyl-CoA transport, cytoplasm-ER membrane
   lauroyl-CoA [cytoplasm] <=> lauroyl-CoA [endoplasmic reticulum membrane]
   Note: Modeling reaction required for intercellular transport, gene unknown

530. myristoyl-CoA transport, cytoplasm-ER membrane
   myristoyl-CoA [cytoplasm] <=> myristoyl-CoA [endoplasmic reticulum membrane]
   Note: Modeling reaction required for intercellular transport, gene unknown

531. palmitoyl-CoA transport, cytoplasm-ER membrane
   palmitoyl-CoA [cytoplasm] <=> palmitoyl-CoA [endoplasmic reticulum membrane]
   Note: Modeling reaction required for intercellular transport, gene unknown

532. palmitoleoyl-CoA transport, cytoplasm-ER membrane
   palmitoleoyl-CoA [cytoplasm] <=> palmitoleoyl-CoA [endoplasmic reticulum membrane]
   Note: Modeling reaction required for intercellular transport, gene unknown

533. stearoyl-CoA transport, cytoplasm-ER membrane
   stearoyl-CoA [cytoplasm] <=> stearoyl-CoA [endoplasmic reticulum membrane]
   Note: Modeling reaction required for intercellular transport, gene unknown

534. oleoyl-CoA transport, cytoplasm-ER membrane
   oleoyl-CoA [cytoplasm] <=> oleoyl-CoA [endoplasmic reticulum membrane]
   Note: Modeling reaction required for intercellular transport, gene unknown

535. H+ transport, cytoplasm-ER membrane
   H+ [cytoplasm] <=> H+ [endoplasmic reticulum membrane]
   Note: Modeling reaction required for intercellular transport, gene unknown

536. H2O transport, cytoplasm-ER membrane
   H2O [cytoplasm] <=> H2O [endoplasmic reticulum membrane]
   Note: Modeling reaction required for intercellular transport, gene unknown

537. CO2 transport, cytoplasm-ER membrane
   CO2 [cytoplasm] <=> CO2 [endoplasmic reticulum membrane]
   Note: Modeling reaction required for intercellular transport, gene unknown

538. coenzyme A transport, cytoplasm-ER membrane
   CoA [cytoplasm] <=> CoA [endoplasmic reticulum membrane]
   Note: Modeling reaction required for intercellular transport, gene unknown

539. NADPH transport, cytoplasm-ER membrane
   NADPH [cytoplasm] <=> NADPH [endoplasmic reticulum membrane]
   Note: Modeling reaction required for intercellular transport, gene unknown

540. NADP(+) transport, cytoplasm-ER membrane
   NADP(+) [cytoplasm] <=> NADP(+) [endoplasmic reticulum membrane]
   Note: Modeling reaction required for intercellular transport, gene unknown

541. O2 transport, cytoplasm-ER membrane
   oxygen [cytoplasm] <=> oxygen [endoplasmic reticulum membrane]
   Note: Modeling reaction required for intercellular transport, gene unknown

542. NADH transport, cytoplasm-ER membrane
   NADH [cytoplasm] <=> NADH [endoplasmic reticulum membrane]
   Note: Modeling reaction required for intercellular transport, gene unknown

543. NAD transport, cytoplasm-ER membrane
   NAD [cytoplasm] <=> NAD [endoplasmic reticulum membrane]
   Note: Modeling reaction required for intercellular transport, gene unknown

544. glycerol 3-phosphate transport, cytoplasm-ER membrane
   glycerol 3-phosphate [cytoplasm] <=> glycerol 3-phosphate [endoplasmic reticulum membrane]
   Note: Modeling reaction required for intercellular transport, gene unknown

545. diphosphate transport, cytoplasm-ER membrane
   diphosphate [cytoplasm] <=> diphosphate [endoplasmic reticulum membrane]
   Note: Modeling reaction required for intercellular transport, gene unknown

546. phosphate transport, cytoplasm-ER membrane
   phosphate [cytoplasm] <=> phosphate [endoplasmic reticulum membrane]
   Note: Modeling reaction required for intercellular transport, gene unknown

547. CTP transport, cytoplasm-ER membrane
   CTP [cytoplasm] <=> CTP [endoplasmic reticulum membrane]
   Note: Modeling reaction required for intercellular transport, gene unknown

548. CMP transport, cytoplasm-ER membrane
   CMP [cytoplasm] <=> CMP [endoplasmic reticulum membrane]
   Note: Modeling reaction required for intercellular transport, gene unknown

549. CDP-ethanolamine transport, cytoplasm-ER membrane
   CDP-ethanolamine [cytoplasm] <=> CDP-ethanolamine [endoplasmic reticulum membrane]
   Note: Modeling reaction required for intercellular transport, gene unknown

550. CDP-choline transport, cytoplasm-ER membrane
   CDP-choline [cytoplasm] <=> CDP-choline [endoplasmic reticulum membrane]
   Note: Modeling reaction required for intercellular transport, gene unknown

551. ATP transport, cytoplasm-ER membrane
   ATP [cytoplasm] <=> ATP [endoplasmic reticulum membrane]
   Note: Modeling reaction required for intercellular transport, gene unknown

552. AMP transport, cytoplasm-ER membrane
   AMP [cytoplasm] <=> AMP [endoplasmic reticulum membrane]
   Note: Modeling reaction required for intercellular transport, gene unknown

553. lauroyl-CoA transport, cytoplasm-lipid particle
   lauroyl-CoA [cytoplasm] <=> lauroyl-CoA [lipid particle]
   Note: Modeling reaction required for intercellular transport, gene unknown

554. myristoyl-CoA transport, cytoplasm-lipid particle
   myristoyl-CoA [cytoplasm] <=> myristoyl-CoA [lipid particle]
   Note: Modeling reaction required for intercellular transport, gene unknown

555. palmitoyl-CoA transport, cytoplasm-lipid particle
   palmitoyl-CoA [cytoplasm] <=> palmitoyl-CoA [lipid particle]
   Note: Modeling reaction required for intercellular transport, gene unknown

556. palmitoleoyl-CoA transport, cytoplasm-lipid particle
   palmitoleoyl-CoA [cytoplasm] <=> palmitoleoyl-CoA [lipid particle]
   Note: Modeling reaction required for intercellular transport, gene unknown

557. stearoyl-CoA transport, cytoplasm-lipid particle
   stearoyl-CoA [cytoplasm] <=> stearoyl-CoA [lipid particle]
   Note: Modeling reaction required for intercellular transport, gene unknown

558. oleoyl-CoA transport, cytoplasm-lipid particle
   oleoyl-CoA [cytoplasm] <=> oleoyl-CoA [lipid particle]
   Note: Modeling reaction required for intercellular transport, gene unknown

559. glycerol 3-phosphate transport, cytoplasm-lipid particle
   glycerol 3-phosphate [cytoplasm] <=> glycerol 3-phosphate [lipid particle]
   Note: Modeling reaction required for intercellular transport, gene unknown

560. NADPH transport, cytoplasm-lipid particle
   NADPH [cytoplasm] <=> NADPH [lipid particle]
   Note: Modeling reaction required for intercellular transport, gene unknown

561. NADP(+) transport, cytoplasm-lipid particle
   NADP(+) [cytoplasm] <=> NADP(+) [lipid particle]
   Note: Modeling reaction required for intercellular transport, gene unknown

562. ATP transport, cytoplasm-lipid particle
   ATP [cytoplasm] <=> ATP [lipid particle]
   Note: Modeling reaction required for intercellular transport, gene unknown

563. AMP transport, cytoplasm-lipid particle
   AMP [cytoplasm] <=> AMP [lipid particle]
   Note: Modeling reaction required for intercellular transport, gene unknown

564. diphosphate transport, cytoplasm-lipid particle
   diphosphate [cytoplasm] <=> diphosphate [lipid particle]
   Note: Modeling reaction required for intercellular transport, gene unknown

565. H2O transport, cytoplasm-lipid particle
   H2O [cytoplasm] <=> H2O [lipid particle]
   Note: Modeling reaction required for intercellular transport, gene unknown

566. glycerol transport, lipid particle-cytoplasm
   glycerol [lipid particle] <=> glycerol [cytoplasm]
   Note: Modeling reaction required for intercellular transport, gene unknown

567. glycerol transport via channel
   glycerol [cytoplasm] => glycerol [extracellular]
   Genes: YALI0E05665g or YALI0F00462g
   Note: Reaction included due to orthology with S. cerevisiae gene, added by getModelFromHomology

568. glycerol transport
   glycerol [extracellular] + H+ [extracellular] => glycerol [cytoplasm] + H+ [cytoplasm]
   Genes: YALI0E30283g
   Evidence: PMID 15703210, 21623372
   Note: Reaction included due to orthology and bidirectional BLAST with S. cerevisiae gene, added by getModelFromHomology

569. glycerol transport, mm - cy
   glycerol [mitochondrial membrane] <=> glycerol [cytoplasm]
   Note: Added via addRxnsGenesMets()

570. ATP transport, cytoplasm-cell envelope
   ATP [cytoplasm] <=> ATP [cell envelope]
   Note: Modeling reaction required for intercellular transport, gene unknown

571. ADP transport, cytoplasm-cell envelope
   ADP [cytoplasm] <=> ADP [cell envelope]
   Note: Modeling reaction required for intercellular transport, gene unknown

572. H+ transport, cytoplasm-cell envelope
   H+ [cytoplasm] <=> H+ [cell envelope]
   Note: Modeling reaction required for intercellular transport, gene unknown

573. H2O transport, cytoplasm-cell envelope
   H2O [cytoplasm] <=> H2O [cell envelope]
   Note: Modeling reaction required for intercellular transport, gene unknown

574. phosphate transport, cytoplasm-cell envelope
   phosphate [cytoplasm] <=> phosphate [cell envelope]
   Note: Modeling reaction required for intercellular transport, gene unknown

575. icosanoyl-CoA transport, cell envelope-cytoplasm
   icosanoyl-CoA [cell envelope] <=> icosanoyl-CoA [cytoplasm]
   Note: Modeling reaction required for intercellular transport, gene unknown

576. icosanoyl-CoA transport, cytoplasm-ER membrane
   icosanoyl-CoA [cytoplasm] <=> icosanoyl-CoA [endoplasmic reticulum membrane]
   Note: Modeling reaction required for intercellular transport, gene unknown

577. tetracosanoyl-CoA transport, cell envelope-cytoplasm
   tetracosanoyl-CoA [cell envelope] <=> tetracosanoyl-CoA [cytoplasm]
   Note: Modeling reaction required for intercellular transport, gene unknown

578. tetracosanoyl-CoA transport
   tetracosanoyl-CoA [cytoplasm] <=> tetracosanoyl-CoA [endoplasmic reticulum]
   Note: Modeling reaction required for intercellular transport, gene unknown

579. tetracosanoyl-CoA transport, cytoplasm-ER membrane
   tetracosanoyl-CoA [cytoplasm] <=> tetracosanoyl-CoA [endoplasmic reticulum membrane]
   Note: Modeling reaction required for intercellular transport, gene unknown

580. fatty-acid--CoA ligase (lignoceric acid), ER membrane
   CoA + ATP + lignoceric acid <=> tetracosanoyl-CoA + AMP + diphosphate  (endoplasmic reticulum membrane)
   Genes: YALI0E16016g
   Evidence: PMID 22345606
   Note: Reaction included due to orthology and bidirectional BLAST with S. cerevisiae gene, added by getModelFromHomology

581. tetracosanoyl-CoA transport, lipid particle-cytoplasm
   tetracosanoyl-CoA [lipid particle] <=> tetracosanoyl-CoA [cytoplasm]
   Note: Modeling reaction required for intercellular transport, gene unknown

582. hexacosanoyl-CoA transport, cell envelope-cytoplasm
   hexacosanoyl-CoA [cell envelope] <=> hexacosanoyl-CoA [cytoplasm]
   Note: Modeling reaction required for intercellular transport, gene unknown

583. hexacosanoyl-CoA transport
   hexacosanoyl-CoA [cytoplasm] <=> hexacosanoyl-CoA [endoplasmic reticulum]
   Note: Modeling reaction required for intercellular transport, gene unknown

584. hexacosanoyl-CoA transport, cytoplasm-ER membrane
   hexacosanoyl-CoA [cytoplasm] <=> hexacosanoyl-CoA [endoplasmic reticulum membrane]
   Note: Modeling reaction required for intercellular transport, gene unknown

585. fatty-acid--CoA ligase (cerotic acid), ER membrane
   CoA + ATP + cerotic acid <=> hexacosanoyl-CoA + AMP + diphosphate  (endoplasmic reticulum membrane)
   Genes: YALI0E16016g
   Evidence: PMID 22345606
   Note: Reaction included due to orthology and bidirectional BLAST with S. cerevisiae gene, added by getModelFromHomology

586. hexacosanoyl-CoA transport, lipid particle-cytoplasm
   hexacosanoyl-CoA [lipid particle] <=> hexacosanoyl-CoA [cytoplasm]
   Note: Modeling reaction required for intercellular transport, gene unknown

587. H2O transport, cytoplasm-vacuolar membrane
   H2O [cytoplasm] <=> H2O [vacuolar membrane]
   Note: Modeling reaction required for intercellular transport, gene unknown

588. phosphate transport, cytoplasm-vacuolar membrane
   phosphate [cytoplasm] <=> phosphate [vacuolar membrane]
   Note: Modeling reaction required for intercellular transport, gene unknown

589. H+ transport, cytoplasm-vacuolar membrane
   H+ [cytoplasm] <=> H+ [vacuolar membrane]
   Note: Modeling reaction required for intercellular transport, gene unknown

590. ATP transport, cytoplasm-vacuolar membrane
   ATP [cytoplasm] <=> ATP [vacuolar membrane]
   Note: Modeling reaction required for intercellular transport, gene unknown

591. ADP transport, cytoplasm-vacuolar membrane
   ADP [cytoplasm] <=> ADP [vacuolar membrane]
   Note: Modeling reaction required for intercellular transport, gene unknown

592. carbon dioxide transport, cytoplasm-vacuolar membrane
   CO2 [cytoplasm] <=> CO2 [vacuolar membrane]
   Note: Modeling reaction required for intercellular transport, gene unknown

593. H2O transport, cytoplasm-Golgi membrane
   H2O [cytoplasm] <=> H2O [Golgi membrane]
   Note: Modeling reaction required for intercellular transport, gene unknown

594. phosphate transport, cytoplasm-Golgi membrane
   phosphate [cytoplasm] <=> phosphate [Golgi membrane]
   Note: Modeling reaction required for intercellular transport, gene unknown

595. H+ transport, cytoplasm-Golgi membrane
   H+ [cytoplasm] <=> H+ [Golgi membrane]
   Note: Modeling reaction required for intercellular transport, gene unknown

596. carbon dioxide transport, cytoplasm-Golgi membrane
   CO2 [cytoplasm] <=> CO2 [Golgi membrane]
   Note: Modeling reaction required for intercellular transport, gene unknown

597. ATP transport, cytoplasm-Golgi membrane
   ATP [cytoplasm] <=> ATP [Golgi membrane]
   Note: Modeling reaction required for intercellular transport, gene unknown

598. ADP transport, cytoplasm-Golgi membrane
   ADP [cytoplasm] <=> ADP [Golgi membrane]
   Note: Modeling reaction required for intercellular transport, gene unknown

599. H2O transport, cytoplasm-mitochondrial membrane
   H2O [cytoplasm] <=> H2O [mitochondrial membrane]
   Note: Modeling reaction required for intercellular transport, gene unknown

600. carbon dioxide transport, cytoplasm-mitochondrial membrane
   CO2 [cytoplasm] <=> CO2 [mitochondrial membrane]
   Note: Modeling reaction required for intercellular transport, gene unknown

601. palmitoleoyl-CoA transport, cytoplasm-mitochondrial membrane
   palmitoleoyl-CoA [cytoplasm] <=> palmitoleoyl-CoA [mitochondrial membrane]
   Note: Modeling reaction required for intercellular transport, gene unknown

602. oleoyl-CoA transport, cytoplasm-mitochondrial membrane
   oleoyl-CoA [cytoplasm] <=> oleoyl-CoA [mitochondrial membrane]
   Note: Modeling reaction required for intercellular transport, gene unknown

603. coenzyme A transport, mitochondrial membrane-cytoplasm
   CoA [mitochondrial membrane] <=> CoA [cytoplasm]
   Note: Modeling reaction required for intercellular transport, gene unknown

604. ergosteryl palmitoleate transport, ER membrane-lipid particle
   ergosteryl palmitoleate [endoplasmic reticulum membrane] <=> ergosteryl palmitoleate [lipid particle]
   Note: Modeling reaction required for intercellular transport, gene unknown

605. ergosteryl oleate transport, ER membrane-lipid particle
   ergosteryl oleate [endoplasmic reticulum membrane] <=> ergosteryl oleate [lipid particle]
   Note: Modeling reaction required for intercellular transport, gene unknown

606. episteryl palmitoleate transport, ER membrane-lipid particle
   episteryl palmitoleate [endoplasmic reticulum membrane] <=> episteryl palmitoleate [lipid particle]
   Note: Modeling reaction required for intercellular transport, gene unknown

607. episteryl ester hydrolase (16:1), lipid particle, EC 3.1.1.13
   H2O + episteryl palmitoleate => H+ + palmitoleate + episterol  (lipid particle)
   Genes: YALI0E00528g or YALI0E32035g
   Evidence: PMID 16835446
   Note: Reaction included due to orthology and bidirectional BLAST with S. cerevisiae gene, added by getModelFromHomology

608. episteryl oleate transport, ER membrane-lipid particle
   episteryl oleate [endoplasmic reticulum membrane] <=> episteryl oleate [lipid particle]
   Note: Modeling reaction required for intercellular transport, gene unknown

609. episteryl ester hydrolase (18:1), lipid particle, EC 3.1.1.13
   H2O + episteryl oleate => H+ + oleate + episterol  (lipid particle)
   Genes: YALI0E00528g or YALI0E32035g
   Evidence: PMID 16835446
   Note: Reaction included due to orthology and bidirectional BLAST with S. cerevisiae gene, added by getModelFromHomology

610. fecosteryl palmitoleate transport, ER membrane-lipid particle
   fecosteryl palmitoleate [endoplasmic reticulum membrane] <=> fecosteryl palmitoleate [lipid particle]
   Note: Modeling reaction required for intercellular transport, gene unknown

611. fecosteryl ester hydrolase (16:1), lipid particle, EC 3.1.1.13
   H2O + fecosteryl palmitoleate => fecosterol + H+ + palmitoleate  (lipid particle)
   Genes: YALI0E00528g or YALI0E32035g
   Evidence: PMID 16835446
   Note: Reaction included due to orthology and bidirectional BLAST with S. cerevisiae gene, added by getModelFromHomology

612. fecosteryl oleate transport, ER membrane-lipid particle
   fecosteryl oleate [endoplasmic reticulum membrane] <=> fecosteryl oleate [lipid particle]
   Note: Modeling reaction required for intercellular transport, gene unknown

613. fecosteryl ester hydrolase (18:1), lipid particle, EC 3.1.1.13
   H2O + fecosteryl oleate => fecosterol + H+ + oleate  (lipid particle)
   Genes: YALI0E00528g or YALI0E32035g
   Evidence: PMID 16835446
   Note: Reaction included due to orthology and bidirectional BLAST with S. cerevisiae gene, added by getModelFromHomology

614. lanosteryl palmitoleate transport, ER membrane-lipid particle
   lanosteryl palmitoleate [endoplasmic reticulum membrane] <=> lanosteryl palmitoleate [lipid particle]
   Note: Modeling reaction required for intercellular transport, gene unknown

615. lanosteryl ester hydrolase (16:1), lipid particle, EC 3.1.1.13
   H2O + lanosteryl palmitoleate => H+ + palmitoleate + lanosterol  (lipid particle)
   Genes: YALI0E00528g or YALI0E32035g
   Evidence: PMID 16835446
   Note: Reaction included due to orthology and bidirectional BLAST with S. cerevisiae gene, added by getModelFromHomology

616. lanosteryl oleate transport, ER membrane-lipid particle
   lanosteryl oleate [endoplasmic reticulum membrane] <=> lanosteryl oleate [lipid particle]
   Note: Modeling reaction required for intercellular transport, gene unknown

617. lanosteryl ester hydrolase (18:1), lipid particle, EC 3.1.1.13
   H2O + lanosteryl oleate => H+ + oleate + lanosterol  (lipid particle)
   Genes: YALI0E00528g or YALI0E32035g
   Evidence: PMID 16835446
   Note: Reaction included due to orthology and bidirectional BLAST with S. cerevisiae gene, added by getModelFromHomology

618. zymosteryl palmitoleate transport, ER membrane-lipid particle
   zymosteryl palmitoleate [endoplasmic reticulum membrane] <=> zymosteryl palmitoleate [lipid particle]
   Note: Modeling reaction required for intercellular transport, gene unknown

619. zymosteryl ester hydrolase (16:1), lipid particle, EC 3.1.1.13
   H2O + zymosteryl palmitoleate => H+ + zymosterol + palmitoleate  (lipid particle)
   Genes: YALI0E00528g or YALI0E32035g
   Evidence: PMID 16835446
   Note: Reaction included due to orthology and bidirectional BLAST with S. cerevisiae gene, added by getModelFromHomology

620. zymosterol transport, ER membrane-lipid particle
   zymosterol [endoplasmic reticulum membrane] <=> zymosterol [lipid particle]
   Note: Modeling reaction required for intercellular transport, gene unknown

621. zymosteryl oleate transport, ER membrane-lipid particle
   zymosteryl oleate [endoplasmic reticulum membrane] <=> zymosteryl oleate [lipid particle]
   Note: Modeling reaction required for intercellular transport, gene unknown

622. zymosteryl ester hydrolase (18:1), lipid particle, EC 3.1.1.13
   H2O + zymosteryl oleate => H+ + zymosterol + oleate  (lipid particle)
   Genes: YALI0E00528g or YALI0E32035g
   Evidence: PMID 16835446
   Note: Reaction included due to orthology and bidirectional BLAST with S. cerevisiae gene, added by getModelFromHomology

623. lignoceric acid transport, cell envelope-ER membrane
   lignoceric acid [cell envelope] <=> lignoceric acid [endoplasmic reticulum membrane]
   Note: Modeling reaction required for intercellular transport, gene unknown

624. lignoceric acid transport, ER membrane-lipid particle
   lignoceric acid [endoplasmic reticulum membrane] <=> lignoceric acid [lipid particle]
   Note: Modeling reaction required for intercellular transport, gene unknown

625. fatty-acid--CoA ligase (lignoceric acid), lipid particle
   CoA + ATP + lignoceric acid <=> diphosphate + AMP + tetracosanoyl-CoA  (lipid particle)
   Genes: YALI0E16016g
   Evidence: PMID 22345606
   Note: Reaction included due to orthology and bidirectional BLAST with S. cerevisiae gene, added by getModelFromHomology

626. lignoceric acid transport, ER membrane-ER
   lignoceric acid [endoplasmic reticulum membrane] <=> lignoceric acid [endoplasmic reticulum]
   Note: Modeling reaction required for intercellular transport, gene unknown

627. cerotic acid transport, cell envelope-ER membrane
   cerotic acid [cell envelope] <=> cerotic acid [endoplasmic reticulum membrane]
   Note: Modeling reaction required for intercellular transport, gene unknown

628. cerotic acid transport, ER membrane-lipid particle
   cerotic acid [endoplasmic reticulum membrane] <=> cerotic acid [lipid particle]
   Note: Modeling reaction required for intercellular transport, gene unknown

629. fatty-acid--CoA ligase (cerotic acid), lipid particle
   CoA + ATP + cerotic acid <=> diphosphate + AMP + hexacosanoyl-CoA  (lipid particle)
   Genes: YALI0E16016g
   Evidence: PMID 22345606
   Note: Reaction included due to orthology and bidirectional BLAST with S. cerevisiae gene, added by getModelFromHomology

630. cerotic acid transport, ER membrane-ER
   cerotic acid [endoplasmic reticulum membrane] <=> cerotic acid [endoplasmic reticulum]
   Note: Modeling reaction required for intercellular transport, gene unknown

631. zymosteryl palmitoleate transport, ER membrane-cell envelope
   zymosteryl palmitoleate [endoplasmic reticulum membrane] <=> zymosteryl palmitoleate [cell envelope]
   Note: Modeling reaction required for intercellular transport, gene unknown

632. zymosteryl ester hydrolase (16:1), cell envelope, EC 3.1.1.13
   H2O + zymosteryl palmitoleate => H+ + zymosterol + palmitoleate  (cell envelope)
   Genes: YALI0E00528g or YALI0E32035g
   Evidence: PMID 15632184
   Note: Reaction included due to orthology and bidirectional BLAST with S. cerevisiae gene, added by getModelFromHomology

633. zymosterol transport
   zymosterol [cell envelope] <=> zymosterol [cytoplasm]
   Note: Modeling reaction required for intercellular transport, gene unknown

634. zymosterol transport, cytoplasm-ER membrane
   zymosterol [cytoplasm] <=> zymosterol [endoplasmic reticulum membrane]
   Note: Modeling reaction required for intercellular transport, gene unknown

635. zymosteryl oleate transport, ER membrane-cell envelope
   zymosteryl oleate [endoplasmic reticulum membrane] <=> zymosteryl oleate [cell envelope]
   Note: Modeling reaction required for intercellular transport, gene unknown

636. zymosteryl ester hydrolase (18:1), cell envelope, EC 3.1.1.13
   H2O + zymosteryl oleate => H+ + zymosterol + oleate  (cell envelope)
   Genes: YALI0E00528g or YALI0E32035g
   Evidence: PMID 15632184
   Note: Reaction included due to orthology and bidirectional BLAST with S. cerevisiae gene, added by getModelFromHomology

637. phosphate transport, ER-ER membrane
   phosphate [endoplasmic reticulum] => phosphate [endoplasmic reticulum membrane]
   Note: Modeling reaction required for intercellular transport, gene unknown

638. H+ transport, mitochondrion-mitochondrial membrane
   H+ [mitochondrion] <=> H+ [mitochondrial membrane]
   Note: Modeling reaction required for intercellular transport, gene unknown

639. CMP transport, mitochondrion-mitochondrial membrane
   CMP [mitochondrion] <=> CMP [mitochondrial membrane]
   Note: Modeling reaction required for intercellular transport, gene unknown

640. phosphate transport, mitochondrion-mitochondrial membrane
   phosphate [mitochondrion] <=> phosphate [mitochondrial membrane]
   Note: Modeling reaction required for intercellular transport, gene unknown

641. diphosphate transport, mitochondrion-mitochondrial membrane
   diphosphate [mitochondrion] <=> diphosphate [mitochondrial membrane]
   Note: Modeling reaction required for intercellular transport, gene unknown

642. phosphatidyl-L-serine transport, ER membrane-cytoplasm
   phosphatidyl-L-serine [endoplasmic reticulum membrane] <=> phosphatidyl-L-serine [cytoplasm]
   Note: Modeling reaction required for intercellular transport, gene unknown

643. phosphatidylcholine transport, ER membrane-cytoplasm
   phosphatidylcholine [endoplasmic reticulum membrane] <=> phosphatidylcholine [cytoplasm]
   Note: Modeling reaction required for intercellular transport, gene unknown

644. phosphatidylethanolamine transport, ER membrane-cytoplasm
   phosphatidylethanolamine [endoplasmic reticulum membrane] <=> phosphatidylethanolamine [cytoplasm]
   Note: Modeling reaction required for intercellular transport, gene unknown

645. triglyceride transport, ER membrane-cytoplasm
   triglyceride [endoplasmic reticulum membrane] <=> triglyceride [cytoplasm]
   Note: Modeling reaction required for intercellular transport, gene unknown

646. lysoPI acyltransferase, ER membrane, EC 2.3.-.-
   acyl-CoA + sn-2-acyl-1-lysophosphatidylinositol <=> CoA + 1-phosphatidyl-1D-myo-inositol  (endoplasmic reticulum membrane)
   Genes: YALI0F02937g
   Evidence: PMID 22345606
   Note: Reaction included due to bidirectional BLAST with S. cerevisiae gene, collapsed lipid metabolism

647. lysoPC acyltransferase, mitochondrial membrane
   1-acylglycerophosphocholine + acyl-CoA => CoA + phosphatidylcholine  (mitochondrial membrane)
   Note: Collapsed lipid metabolism

648. PI 3,5-P2 phosphatase, EC 3.1.3.-
   H2O + 1-phosphatidyl-1D-myo-inositol 3,5-bisphosphate => phosphate + 1-phosphatidyl-1D-myo-inositol 3-phosphate  (vacuolar membrane)
   Genes: YALI0E33099g and YALI0B22682g
   Evidence: PMID 22345606
   Note: Reaction included due to bidirectional BLAST with S. cerevisiae gene, collapsed lipid metabolism

649. lysoPA phosphatase, cytoplasm
   H2O + 1-acyl-sn-glycerol 3-phosphate => phosphate + 1-monoglyceride  (cytoplasm)
   Genes: YALI0F26785g
   Evidence: PMID 22345606
   Note: Reaction included due to bidirectional BLAST with S. cerevisiae gene, collapsed lipid metabolism

650. lysoPA phosphatase, Golgi membrane, EC 3.1.3.-, 3.1.3.4
   H2O + 1-acyl-sn-glycerol 3-phosphate => phosphate + 1-monoglyceride  (Golgi membrane)
   Genes: YALI0B14531g
   Evidence: PMID 22345606
   Note: Reaction included due to bidirectional BLAST with S. cerevisiae gene, collapsed lipid metabolism

651. PA kinase, vacuolar membrane
   ATP + phosphatidate <=> ADP + 1,2-diacylglycerol 3-diphosphate  (vacuolar membrane)
   Note: Collapsed lipid metabolism

652. fatty-acid--CoA ligase (octadecadienoate), ER membrane
   CoA + ATP + linoleate <=> AMP + diphosphate + linoleoyl-CoA  (endoplasmic reticulum membrane)
   Genes: YALI0D17864g
   Note: Manual curation from iYali4

653. fatty-acid--CoA ligase (octadecadienoate), lipid particle
   CoA + ATP + linoleate <=> diphosphate + AMP + linoleoyl-CoA  (lipid particle)
   Genes: YALI0D17864g
   Note: Manual curation from iYali4

654. fatty-acid--CoA ligase (octadecadienoate), peroxisome, EC 6.2.1.3
   ATP + CoA + linoleate <=> AMP + diphosphate + linoleoyl-CoA  (peroxisome)
   Genes: YALI0E16016g
   Note: Manual curation from iYali4

655. Propionate Extracellular Transporter
   Propionate [extracellular] => Propionate [cytoplasm]
   Genes: MFS1

656. Propionate CoA-transferase
   Propionate <=> Propionyl-CoA  (cytoplasm)

657. propanoyl-CoA: electron-transfer flavoprotein 2,3-oxidoreductase
   Propionyl-CoA + oxygen <=> hydrogen peroxide + Propenoyl-CoA  (cytoplasm)
   Genes: P06149.3

658. 3-hydroxypropionyl-CoA hydrolyase
   Propenoyl-CoA <=> 3-hydroxypropionyl-CoA + H2O  (cytoplasm)

659. 3-hydroxypropionate:CoA ligase (AMP-forming)
   3-hydroxypropionyl-CoA + diphosphate + AMP <=> CoA + ATP + 3-Hydroxypropanoate  (cytoplasm)

660. 3-hydroxypropanoate:NAD+ oxidoreductase
   3-Hydroxypropanoate + NAD <=> NADH + H+ + 3-oxopropanoate  (cytoplasm)

661. 3-Oxopropanoate:NAD+ oxidoreductase (decarboxylating, CoA-acetylating)
   3-oxopropanoate + NAD + CoA <=> NADH + H+ + acetyl-CoA + CO2  (cytoplasm)

662. acetyl-CoA transport
   acetyl-CoA [cytoplasm] <=> acetyl-CoA [nucleus]
   Note: Modeling reaction required for intercellular transport, gene unknown

663. Propionyl-CoA transporter [c] - [m]
   Propionyl-CoA [cytoplasm] <=> propionyl-CoA [mitochondrion]

664. Propionyl-CoA carboxylase
   propionyl-CoA + ATP <=> ADP + (S)-Methylmalonyl-CoA  (mitochondrion)

665. Methylmalonyl-CoA epimerase
   (S)-Methylmalonyl-CoA <=> (R)-Methylmalonyl-CoA  (mitochondrion)

666. (R)-Methylmalonyl-CoA CoA-carbonylmutase
   (R)-Methylmalonyl-CoA <=> succinyl-CoA  (mitochondrion)

667. DGPP phosphatase, EC 3.1.3.-, 3.1.3.4
   H2O + 1,2-diacylglycerol 3-diphosphate => H+ + phosphate + phosphatidate  (Golgi membrane)
   Genes: YALI0B14531g
   Evidence: PMID 22345606
   Note: Reaction included due to bidirectional BLAST with S. cerevisiae gene, collapsed lipid metabolism

668. PA kinase, Golgi membrane
   ATP + phosphatidate <=> ADP + 1,2-diacylglycerol 3-diphosphate  (Golgi membrane)
   Note: Collapsed lipid metabolism